One subsystem of Limosilactobacillus_frumenti_MAG_01_testmultiplegenomes (TheMEMOLab/SalmonMicrobialGenomeAtlas_SMGA), a genome-scale metabolic model of Limosilactobacillus frumenti: 18 reactions and 2 genes.

- L-alanyl-L-aspartate + H2O <=> L-alanine + L-aspartate in the cytosol. Hydrolysis of L-alanyl-L-aspartate, encoded by Limosilactobacillus_frumenti_MAG_01__testmultiplegenomes.RAST.CDS.4 or Limosilactobacillus_frumenti_MAG_01__testmultiplegenomes.RAST.CDS.70.
- L-alanyl-L-glutamine + H2O <=> L-alanine + L-glutamine in the cytosol. Hydrolysis of L-alanyl-L-glutamine, encoded by Limosilactobacillus_frumenti_MAG_01__testmultiplegenomes.RAST.CDS.4 or Limosilactobacillus_frumenti_MAG_01__testmultiplegenomes.RAST.CDS.70.
- L-alanyl-L-glutamate + H2O <=> L-alanine + L-glutamate in the cytosol. Hydrolysis of L-alanyl-L-glutamate, encoded by Limosilactobacillus_frumenti_MAG_01__testmultiplegenomes.RAST.CDS.4 or Limosilactobacillus_frumenti_MAG_01__testmultiplegenomes.RAST.CDS.70.
- L-alanylglycine + H2O <=> L-alanine + Glycine in the cytosol. Hydrolysis of L-alanylglycine, encoded by Limosilactobacillus_frumenti_MAG_01__testmultiplegenomes.RAST.CDS.4 or Limosilactobacillus_frumenti_MAG_01__testmultiplegenomes.RAST.CDS.70.
- L-alanyl-L-histidine + H2O <=> L-alanine + L-histidine in the cytosol. Hydrolysis of L-alanyl-L-histidine, encoded by Limosilactobacillus_frumenti_MAG_01__testmultiplegenomes.RAST.CDS.4 or Limosilactobacillus_frumenti_MAG_01__testmultiplegenomes.RAST.CDS.70.
- L-alanyl-L-leucine + H2O <=> L-alanine + L-leucine in the cytosol. Hydrolysis of L-alanyl-L-leucine, encoded by Limosilactobacillus_frumenti_MAG_01__testmultiplegenomes.RAST.CDS.4 or Limosilactobacillus_frumenti_MAG_01__testmultiplegenomes.RAST.CDS.70.
- L-alanyl-L-threonine + H2O <=> L-alanine + L-threonine in the cytosol. Hydrolysis of L-alanyl-L-threonine, encoded by Limosilactobacillus_frumenti_MAG_01__testmultiplegenomes.RAST.CDS.4 or Limosilactobacillus_frumenti_MAG_01__testmultiplegenomes.RAST.CDS.70.
- H2O + L-methionyl-L-alanine <=> L-alanine + L-methionine in the cytosol. Hydrolysis of L-methionyl-L-alanine, encoded by Limosilactobacillus_frumenti_MAG_01__testmultiplegenomes.RAST.CDS.4 or Limosilactobacillus_frumenti_MAG_01__testmultiplegenomes.RAST.CDS.70.
- Glycyl-L-methionine + H2O <=> Glycine + L-methionine in the cytosol. Hydrolysis of Glycyl-L-methionine, encoded by Limosilactobacillus_frumenti_MAG_01__testmultiplegenomes.RAST.CDS.4 or Limosilactobacillus_frumenti_MAG_01__testmultiplegenomes.RAST.CDS.70.
- Glycyl-L-asparagine + H2O <=> L-asparagine + Glycine in the cytosol. Hydrolysis of Glycyl-L-asparagine, encoded by Limosilactobacillus_frumenti_MAG_01__testmultiplegenomes.RAST.CDS.4 or Limosilactobacillus_frumenti_MAG_01__testmultiplegenomes.RAST.CDS.70.
- Glycyl-L-aspartate + H2O <=> L-aspartate + Glycine in the cytosol. Hydrolysis of Glycyl-L-aspartate, encoded by Limosilactobacillus_frumenti_MAG_01__testmultiplegenomes.RAST.CDS.4 or Limosilactobacillus_frumenti_MAG_01__testmultiplegenomes.RAST.CDS.70.
- Glycyl-L-glutamine + H2O <=> L-glutamine + Glycine in the cytosol. Hydrolysis of Glycyl-L-glutamine, encoded by Limosilactobacillus_frumenti_MAG_01__testmultiplegenomes.RAST.CDS.4 or Limosilactobacillus_frumenti_MAG_01__testmultiplegenomes.RAST.CDS.70.
- Glycyl-L-glutamate + H2O <=> L-glutamate + Glycine in the cytosol. Hydrolysis of Glycyl-L-glutamate, encoded by Limosilactobacillus_frumenti_MAG_01__testmultiplegenomes.RAST.CDS.4 or Limosilactobacillus_frumenti_MAG_01__testmultiplegenomes.RAST.CDS.70.
- Glycylleucine + H2O <=> Glycine + L-leucine in the cytosol. Hydrolysis of Glycylleucine (EC 3.4.11.2), encoded by Limosilactobacillus_frumenti_MAG_01__testmultiplegenomes.RAST.CDS.4 or Limosilactobacillus_frumenti_MAG_01__testmultiplegenomes.RAST.CDS.70.
- Glycylphenylalanine + H2O <=> Glycine + L-phenylalanine in the cytosol. Hydrolysis of Glycylphenylalanine (EC 3.4.11.2, 3.4.13), encoded by Limosilactobacillus_frumenti_MAG_01__testmultiplegenomes.RAST.CDS.4 or Limosilactobacillus_frumenti_MAG_01__testmultiplegenomes.RAST.CDS.70.
- Glycylproline + H2O <=> Glycine + L-proline in the cytosol. Hydrolysis of Prolylglycine (EC 3.4.13.18), encoded by Limosilactobacillus_frumenti_MAG_01__testmultiplegenomes.RAST.CDS.4 or Limosilactobacillus_frumenti_MAG_01__testmultiplegenomes.RAST.CDS.70.
- Glycyl-L-tyrosine + H2O <=> Glycine + L-tyrosine in the cytosol. Hydrolysis of Glycyl-L-tyrosine, encoded by Limosilactobacillus_frumenti_MAG_01__testmultiplegenomes.RAST.CDS.4 or Limosilactobacillus_frumenti_MAG_01__testmultiplegenomes.RAST.CDS.70.
- Gly-Cys + H2O => L-cysteine + Glycine in the cytosol. Gly-Cys aminopeptidase, encoded by Limosilactobacillus_frumenti_MAG_01__testmultiplegenomes.RAST.CDS.4 or Limosilactobacillus_frumenti_MAG_01__testmultiplegenomes.RAST.CDS.70.

Subsystem: Peptide metabolism